Reactions with no subsystem in an organism or community that the file does not name
Subsystem of SRR9222136.asm1 (Gibbons-Lab/2021_microbiome_course_data), a genome-scale metabolic model of an organism or community that the file does not name. It holds 46 reactions and 31 genes.

1. Aryl alcohol dehydrogenase
   NADH + Phenylacetaldehyde <-> NAD+ + Phenylethyl alcohol  (cytosol)
   Genes: k141_13_164

2. Phosphoadenylyl selenate reductase  thioredoxin
   3'-Phosphoadenylylselenate + Reduced thioredoxin -> 2 H+ + Adenosine 3',5'-bisphosphate + Selenite + Oxidized thioredoxin  (cytosol)
   Genes: k141_59_105

3. Phosphomethylpyrimidine synthase
   5-amino-1-(5-phospho-D-ribosyl)imidazole + S-Adenosyl-L-methionine -> 4-Amino-2-methyl-5-phosphomethylpyrimidine + Carbon monoxide + 5'-Deoxyadenosine + Formate + H+ + L-Methionine  (cytosol)
   Genes: k141_73_286

4. 4-amino-5-hydroxymethyl-2-methylpyrimidine 5-phosphotransferase (ATP)
   4-Amino-2-methyl-5-phosphomethylpyrimidine + ATP -> 2-Methyl-4-amino-5-hydroxymethylpyrimidine diphosphate + ADP + H+  (cytosol)

5. Biomass reaction
   0.000223 10-Formyltetrahydrofolate + 0.513689 L-Alanine + 0.000223 S-Adenosyl-L-methionine + 0.295792 L-Arginine + 0.241055 L-Asparagine + 0.241055 L-Aspartate + 54.1248 ATP + 0.005205 Calcium + 0.005205 Chloride + 0.000576 CoA + 0.0001 Co2+ + 0.133508 CTP + 0.000709 Copper + 0.09158 L-Cysteine + 0.026166 DATP + 0.027017 DCTP + 0.027017 DGTP + 0.026166 DTTP + 0.000223 FAD + 0.006715 Fe2+ + 0.007808 Iron (Fe3+) + 0.26316 L-Glutamine + 0.26316 L-Glutamate + 0.612638 Glycine + 0.215096 GTP + 48.6015 H2O + 0.094738 L-Histidine + 0.290529 L-Isoleucine + 0.195193 Potassium + 0.450531 L-Leucine + 0.343161 L-Lysine + 0.153686 L-Methionine + 0.008675 Magnesium + 0.000223 5,10-Methylenetetrahydrofolate + 0.000691 Manganese + 0.0001 Menaquinol 8 + 0.001831 NAD+ + 0.000447 NADP+ + 0.185265 L-Phenylalanine + 0.221055 L-Proline + 0.000223 Pyridoxal 5'-phosphate + 0.000223 Riboflavin C17H20N4O6 + 0.215792 L-Serine + 0.004338 Sulfate + 0.000223 5,6,7,8-Tetrahydrofolate + 0.000223 Thiamine diphosphate + 0.253687 L-Threonine + 0.056843 L-Tryptophan + 0.137896 L-Tyrosine + 0.1 Undecaprenyl-diphospho-N-acetylmuramoyl-(N-acetylglucosamine)-L-ala-D-glu-meso-2,6-diaminopimeloyl-D-ala-D-ala + 0.144104 UTP + 0.423162 L-Valine + 0.000341 Zinc -> 53.95 ADP + 53.95 H+ + 53.9457 Phosphate + 0.773903 Diphosphate  (cytosol)

6. Anthranilate synthase (NH3)
   Chorismate + Ammonia -> Anthranilate + H2O + Pyruvate  (cytosol)
   Genes: k141_70_96 and k141_70_97

7. Pyruvate acetaldehydetransferase (decarboxylating)
   2 H+ + Pyruvate + Thiamine diphosphate -> 2-(alpha-Hydroxyethyl)thiamine diphosphate + CO2  (cytosol)
   Genes: k141_60_84

8. 2-aceto-2-hydroxybutanoate synthase
   2-(alpha-Hydroxyethyl)thiamine diphosphate + 2-Oxobutanoate -> (S)-2-Aceto-2-hydroxybutanoate + H+ + Thiamine diphosphate  (cytosol)
   Genes: k141_60_84

9. Acetolactate synthase
   2-(alpha-Hydroxyethyl)thiamine diphosphate + Pyruvate -> (S)-2-Acetolactate + H+ + Thiamine diphosphate  (cytosol)
   Genes: k141_60_84

10. L-alanine dehydrogenase
   2 H+ + NADH + Ammonia + Pyruvate -> L-Alanine + H2O + NAD+  (cytosol)
   Genes: k141_49_63

11. L-aspartate oxidase (deaminating; oxaloacetate)
   L-Aspartate + H2O + O2 -> Hydrogen peroxide + H+ + Ammonia + Oxaloacetate  (cytosol)
   Genes: k141_78_88

12. Catalase  periplasm
   2 Hydrogen peroxide -> 2 H2O + O2  (periplasm)
   Genes: k141_32_44

13. CTP synthase (NH3)
   ATP + Ammonia + UTP -> ADP + CTP + H+ + Phosphate  (cytosol)
   Genes: k141_49_28

14. FGFT
   N2-Formyl-N1-(5-phospho-D-ribosyl)glycinamide + 2 H+ + 5,6,7,8-Tetrahydrofolate -> N1-(5-Phospho-D-ribosyl)glycinamide + H2O + 5,10-Methenyltetrahydrofolate  (cytosol)
   Genes: k141_31_86 or k141_73_43

15. Flavodoxin reductase (NADPH), EC 1.19.1.1
   Flavodoxin (oxidized) - obsolete + H+ + NADPH -> Flavodoxin (reduced) - obsolete + NADP+  (cytosol)
   Genes: k141_70_5

16. Fumarate reductase NADH
   Fumarate + H+ + NADH -> NAD+ + Succinate  (cytosol)
   Genes: k141_22_42

17. Aldose 1 epimerase
   D-Galactose <-> Alpha D galactose  (cytosol)

18. Galactokinase
   Alpha D galactose + ATP -> ADP + Alpha-D-Galactose 1-phosphate + H+  (cytosol)
   Genes: k141_40_47

19. Glutamine synthetase
   ATP + L-Glutamate + Ammonia -> ADP + L-Glutamine + Phosphate  (cytosol)
   Genes: k141_44_223 or k141_44_26

20. Glutamyl tRNA synthetase
   ATP + L-Glutamate + TRNA (Glu) -> AMP + L-Glutamyl-tRNA(Glu) + Diphosphate  (cytosol)
   Genes: k141_77_157

21. Glycine oxidoreductase (NADH)
   Glyoxylate + 2 H+ + NADH + Ammonia -> Glycine + H2O + NAD+  (cytosol)
   Genes: k141_49_63

22. Carboxylic acid dissociation
   H+ + Bicarbonate <-> Carbonic acid  (cytosol)
   Genes: none (spontaneous)

23. Histidinol dehydrogenase
   L-Histidinol + NAD+ -> 2 H+ + L-Histidinal + NADH  (cytosol)
   Genes: k141_73_393

24. Histidinal dehydrogenase
   H2O + L-Histidinal + NAD+ -> H+ + L-Histidine + NADH  (cytosol)
   Genes: k141_73_393

25. Hydroxymethylbilane synthase
   H2O + 4 Porphobilinogen -> 4 H+ + Hydroxymethylbilane + 4 Ammonia  (cytosol)

26. 2C-methyl-D-erythritol 2,4 cyclodiphosphate dehydratase (FRDX)
   2-C-methyl-D-erythritol 2,4-cyclodiphosphate + 2 Reduced ferredoxin + H+ -> 2 Oxidized ferredoxin + 1-hydroxy-2-methyl-2-(E)-butenyl 4-diphosphate + H2O  (cytosol)
   Genes: k141_22_6

27. NADH peroxidase, EC 1.11.1.1
   Hydrogen peroxide + H+ + NADH -> 2 H2O + NAD+  (cytosol)
   Genes: k141_49_6 or (k141_59_201 and k141_59_202)

28. NADH oxidase, EC 1.6.3.1, 1.6.3.3
   H+ + NADH + O2 -> Hydrogen peroxide + NAD+  (cytosol)
   Genes: k141_49_6

29. Naphthoate synthase a
   H+ + O-Succinylbenzoyl-CoA -> 1,4-Dihydroxy-2-naphthoyl-CoA + H2O  (cytosol)
   Genes: k141_73_210

30. Naphthoate synthase b
   1,4-Dihydroxy-2-naphthoyl-CoA + H2O -> CoA + 1,4-Dihydroxy-2-naphthoate + H+  (cytosol)

31. Pyrodoxine-5-phosphate synthase a
   NAD+ + O-Phospho-4-hydroxy-L-threonine -> 2-Amino-3-oxo-4-phosphonooxybutyrate + H+ + NADH  (cytosol)
   Genes: k141_19_51

32. Pyrodoxine-5-phosphate synthase b
   2-Amino-3-oxo-4-phosphonooxybutyrate + H+ -> 3-Amino-2-oxopropyl phosphate + CO2  (cytosol)

33. Pyrodoxine-5-phosphate synthase c
   3-Amino-2-oxopropyl phosphate + 1-deoxy-D-xylulose 5-phosphate <-> 2 H2O + H+ + Pyridoxine 5'-phosphate + Phosphate  (cytosol)
   Genes: k141_13_128

34. Prenyl transferase
   Farnesyl diphosphate + 4 Isopentenyl diphosphate -> All-trans-Heptaprenyl diphosphate + 4 Diphosphate  (cytosol)
   Genes: k141_78_36

35. L-threonine deaminase
   L-Threonine -> 2-Oxobutanoate + H+ + Ammonia  (cytosol)
   Genes: k141_71_135

36. Tryptophan synthase
   C'-(3-Indolyl)-glycerol 3-phosphate -> Glyceraldehyde 3-phosphate + Indole  (cytosol)
   Genes: k141_70_101 and k141_70_95

37. Tryptophan synthase
   Indole + L-Serine <-> H2O + L-Tryptophan  (cytosol)
   Genes: k141_70_101 and k141_70_95

38. Aromatic amino acid aminotransferase phenylalanine
   Indolepyruvate + L-Phenylalanine <-> Phenylpyruvate + L-Tryptophan  (cytosol)
   Genes: k141_59_97

39. Aromatic amino acid aminotransferase phenylalanine
   4-Methyl-2-oxopentanoate + L-Phenylalanine <-> L-Leucine + Phenylpyruvate  (cytosol)
   Genes: k141_59_97

40. Aromatic amino acid aminotransferase tryptophan
   4-Methyl-2-oxopentanoate + L-Tryptophan <-> Indolepyruvate + L-Leucine  (cytosol)
   Genes: k141_59_97

41. Aromatic amino acid aminotransferase tryptophan
   (S)-3-Methyl-2-oxopentanoate + L-Tryptophan <-> L-Isoleucine + Indolepyruvate  (cytosol)
   Genes: k141_59_97

42. Aromatic amino acid aminotransferase phenylalanine
   (S)-3-Methyl-2-oxopentanoate + L-Phenylalanine <-> L-Isoleucine + Phenylpyruvate  (cytosol)
   Genes: k141_59_97

43. Aromatic amino acid aminotransferase tyrosine
   (S)-3-Methyl-2-oxopentanoate + L-Tyrosine <-> 3-(4-Hydroxyphenyl)pyruvate + L-Isoleucine  (cytosol)
   Genes: k141_59_97

44. Aromatic amino acid aminotransferase tyrosine
   4-Methyl-2-oxopentanoate + L-Tyrosine <-> 3-(4-Hydroxyphenyl)pyruvate + L-Leucine  (cytosol)
   Genes: k141_59_97

45. Aromatic amino acid aminotransferase tyrosine
   Phenylpyruvate + L-Tyrosine <-> 3-(4-Hydroxyphenyl)pyruvate + L-Phenylalanine  (cytosol)
   Genes: k141_59_97

46. Aromatic amino acid aminotransferase tyrosine
   Indolepyruvate + L-Tyrosine <-> 3-(4-Hydroxyphenyl)pyruvate + L-Tryptophan  (cytosol)
   Genes: k141_59_97

Genes: k141_13_164, k141_60_84, k141_59_105, k141_73_286, k141_49_63, k141_70_96, k141_70_97, k141_78_88, k141_32_44, k141_49_28, k141_31_86, k141_73_43, k141_70_5, k141_22_42, k141_40_47, k141_44_223, k141_44_26, k141_77_157, k141_73_393, k141_22_6, k141_49_6, k141_59_201, k141_59_202, k141_73_210, k141_19_51, k141_13_128, k141_78_36, k141_71_135, k141_70_101, k141_70_95, k141_59_97